Cardiolipin Biosynthesis CL(18:2(9Z,12Z)/22:6(4Z,7Z,10Z,13Z,16Z,19Z)/20:4(5Z,8Z,11Z,14Z)/16:1(9Z)) (PW257619)

Organism: Homo sapiens
Category: Metabolic

Description
Cardiolipin (CL) is an important component of the inner mitochondrial membrane where it constitutes about 20% of the total lipid composition. It is essential for the optimal function of numerous enzymes that are involved in mitochondrial energy metabolism (Wikipedia). Cardiolipin biosynthesis occurs mainly in the mitochondria, but there also exists an alternative synthesis route for CDP-diacylglycerol that takes place in the endoplasmic reticulum. This second route may supplement this pathway. All membrane-localized enzymes are coloured dark green in the image. First, dihydroxyacetone phosphate (or glycerone phosphate) from glycolysis is used by the cytosolic enzyme glycerol-3-phosphate dehydrogenase [NAD(+)] to synthesize sn-glycerol 3-phosphate. Second, the mitochondrial outer membrane enzyme glycerol-3-phosphate acyltransferase esterifies an acyl-group to the sn-1 position of sn-glycerol 3-phosphate to form 1-acyl-sn-glycerol 3-phosphate (lysophosphatidic acid or LPA). Third, the enzyme 1-acyl-sn-glycerol-3-phosphate acyltransferase converts LPA into phosphatidic acid (PA or 1,2-diacyl-sn-glycerol 3-phosphate) by esterifying an acyl-group to the sn-2 position of the glycerol backbone. PA is then transferred to the inner mitochondrial membrane to continue cardiolipin synthesis. Fourth, magnesium-dependent phosphatidate cytidylyltransferase catalyzes the conversion of PA into CDP-diacylglycerol. Fifth, CDP-diacylglycerol--glycerol-3-phosphate 3-phosphatidyltransferase synthesizes phosphatidylglycerophosphate (PGP). Sixth, phosphatidylglycerophosphatase and protein-tyrosine phosphatase dephosphorylates PGP to form phosphatidylglycerol (PG). Last, cardiolipin synthase catalyzes the synthesis of cardiolipin by transferring a phosphatidyl group from a second CDP-diacylglycerol to PG. It requires a divalent metal cation cofactor.

Reactions among these elements
1. Dihydroxyacetone phosphate + NADH => Glycerol 3-phosphate + NAD; catalyst: Glycerol-3-phosphate dehydrogenase [NAD(+)], cytoplasmic (GPD1)
2. Linoleoyl-CoA + Glycerol 3-phosphate => Coenzyme A + LysoPA(18:2(9Z,12Z)/0:0); catalyst: Glycerol-3-phosphate acyltransferase (GPAM), glycerol-3-phosphate acyltransferase
3. LysoPA(18:2(9Z,12Z)/0:0) + Docosahexaenoyl-CoA => PA(18:2(9Z,12Z)/22:6(4Z,7Z,10Z,13Z,16Z,19Z)) + Coenzyme A; catalyst: 1-Acyl-sn-glycerol-3-phosphate acyltransferase epsilon (AGPAT5)
4. Cytidine triphosphate + PA(18:2(9Z,12Z)/22:6(4Z,7Z,10Z,13Z,16Z,19Z)) => Pyrophosphate + CDP-DG(18:2(9Z,12Z)/22:6(4Z,7Z,10Z,13Z,16Z,19Z)); catalyst: Phosphatidate cytidylyltransferase 2 (CDS2)
5. CDP-DG(18:2(9Z,12Z)/22:6(4Z,7Z,10Z,13Z,16Z,19Z)) + Glycerol 3-phosphate => PGP(18:2(9Z,12Z)/22:6(4Z,7Z,10Z,13Z,16Z,19Z)) + Cytidine monophosphate; catalyst: CDP-diacylglycerol--glycerol-3-phosphate 3-phosphatidyltransferase, mitochondrial (PGS1)

Proteins
Glycerol-3-phosphate dehydrogenase [NAD(+)], cytoplasmic (GPD1, P21695); 1-Acyl-sn-glycerol-3-phosphate acyltransferase epsilon (AGPAT5, Q9NUQ2); Phosphatidate cytidylyltransferase 2 (CDS2, O95674); CDP-diacylglycerol--glycerol-3-phosphate 3-phosphatidyltransferase, mitochondrial (PGS1, Q32NB8); Phosphatidylglycerophosphatase and protein-tyrosine phosphatase 1 (PTPMT1, Q8WUK0); Cardiolipin synthase (CRLS1, Q9UJA2); Glycerol-3-phosphate acyltransferase

Genes in the diagram
GPAM

Metabolites
CDP-DG(18:2(9Z,12Z)/22:6(4Z,7Z,10Z,13Z,16Z,19Z)); CDP-DG(20:4(5Z,8Z,11Z,14Z)/16:1(9Z)); Coenzyme A; Cytidine monophosphate; Cytidine triphosphate; Dihydroxyacetone phosphate; Docosahexaenoyl-CoA; Glycerol 3-phosphate; Hydrogen Ion; Linoleoyl-CoA; LysoPA(18:2(9Z,12Z)/0:0); NAD; NADH; PA(18:2(9Z,12Z)/22:6(4Z,7Z,10Z,13Z,16Z,19Z)); PG(16:0/16:0); PGP(18:2(9Z,12Z)/22:6(4Z,7Z,10Z,13Z,16Z,19Z)); Phosphate; Pyrophosphate; Water

References
PMID 16678169, PMID 21173190, PMID 22409430, PMID 18238778